Citrate cycle (TCA cycle) in Pseudomonas putida KT2440
Subsystem of Pseudomonas_putida_KT2440_SEED_model (Fxe/biomodels), a genome-scale metabolic model of Pseudomonas putida KT2440. It holds 11 reactions and 19 genes.
The model file names no subsystems; reactions are grouped by the subsystem or pathway that their identifiers have in BiGG, VMH, KEGG or MetaCyc, so a group may be only a fragment of its pathway.

- NAD + L-Malate <=> NADH + Oxaloacetate + H+ in the cytosol_0. (S)-malate:NAD+ oxidoreductase (EC 1.1.1.299, 1.1.1.37), encoded by (PP_2835 or PP_0654 or NP_742815.2) or (PP_2835 or PP_0654 or NP_742815.2).
- H2O + Acetyl-CoA + Oxaloacetate => CoA + H+ + Citrate in the cytosol_0. acetyl CoA oxaloacetate C acetyltransferase thioester hydrolysing (EC 2.3.3.1, 2.3.3.16, 2.3.3.3), encoded by PP_4194 or (PP_1025 or NP_743186.1).
- Citrate <=> H2O + cis-Aconitate in the cytosol_0. citrate hydro lyase cis aconitate forming (EC 4.2.1.3, 4.2.1.4), encoded by PP_2339 or ((NP_744485.1 or NP_744261.1 or PP_2112) and PP_2339).
- Isocitrate <=> H2O + cis-Aconitate in the cytosol_0. isocitrate hydro lyase cis aconitate forming (EC 4.2.1.3), encoded by PP_2339 or ((NP_744485.1 or PP_2112 or NP_744261.1) and PP_2339).
- ATP + CoA + Succinate <=> ADP + Phosphate + Succinyl-CoA in the cytosol_0. Succinate:CoA ligase (ADP-forming) (EC 6.2.1.5), encoded by PP_4186 and PP_4185.
- Succinyl-CoA + Dihydrolipoamide <=> CoA + S-Succinyldihydrolipoamide in the cytosol_0. succinyl-CoA:enzyme N6-(dihydrolipoyl)lysine S-succinyltransferase (EC 2.3.1.61), encoded by PP_4188.
- Lipoamide + 3-Carboxy-1-hydroxypropyl-ThPP <=> TPP + S-Succinyldihydrolipoamide in the cytosol_0. 3-Carboxy-1-hydroxypropyl-ThPP:lipoamde (EC 1.2.4.2), encoded by PP_4189.
- 2-Oxoglutarate + TPP + H+ => CO2 + 3-Carboxy-1-hydroxypropyl-ThPP in the cytosol_0. 2-Oxoglutarate:Thiamin diphosphate 2-oxidoreductase(decarboxylating (EC 1.2.4.2), encoded by PP_4189.
- L-Malate <=> H2O + Fumarate in the cytosol_0. S malate hydro lyase fumarate forming (EC 4.2.1.2), encoded by PP_0897 or (PP_0944 or PP_1755).
- NADP + Isocitrate <=> NADPH + H+ + Oxalosuccinate in the cytosol_0. Isocitrate:NADP+ oxidoreductase (decarboxylating) (EC 1.1.1.42), encoded by PP_4011 or PP_4012.
- H+ + Oxalosuccinate => CO2 + 2-Oxoglutarate in the cytosol_0. oxalosuccinate carboxy lyase 2 oxoglutarate forming (EC 1.1.1.42, 4.1.1.-), encoded by PP_4011 or PP_4012.

Genes: PP_4011, PP_4012, PP_4189, PP_4188, PP_2835, PP_0654, NP_742815.2, PP_4186, PP_4185, PP_0897, PP_0944, PP_1755, PP_2339, NP_744485.1, PP_2112, NP_744261.1, PP_4194, PP_1025, NP_743186.1